Pathway: Metabolic pathways - Pseudocercospora fijiensis (part 9 of 10)
KEGG pathway pfj01100
Organism: Pseudocercospora fijiensis (Eukaryotes > Fungi > Ascomycetes > Dothideomycetes)
Genes are placed on KEGG's reference pathway by orthology. The organism may not use every step.

[Further reactions]
- 4-Aminobutyraldehyde <=> 4-Aminobutanoate. 4-Aminobutyraldehyde + NAD+ + H2O <=> 4-Aminobutanoate + NADH + H+ (R02549, EC 1.2.1.3). Catalysed by aldehyde dehydrogenase (NAD+): MYCFIDRAFT_146648, MYCFIDRAFT_178857, MYCFIDRAFT_26177, MYCFIDRAFT_56853, MYCFIDRAFT_77659.
- N-Methylputrescine <=> 1-Methylpyrrolinium. N-Methylputrescine + Oxygen + H+ <=> 1-Methylpyrrolinium + Hydrogen peroxide + Ammonia (R04027, EC 1.4.3.21). Catalysed by primary-amine oxidase: MYCFIDRAFT_135854, MYCFIDRAFT_211721, MYCFIDRAFT_56446.
- 5-Hydroxy-L-tryptophan <=> 5-Hydroxy-N-formylkynurenine. 5-Hydroxy-L-tryptophan + Oxygen <=> 5-Hydroxy-N-formylkynurenine (R02702, EC 1.13.11.52). Catalysed by indoleamine 2,3-dioxygenase: MYCFIDRAFT_215476, MYCFIDRAFT_48024, MYCFIDRAFT_56678.
- 5-Hydroxy-N-formylkynurenine <=> 5-Hydroxykynurenine. 5-Hydroxy-N-formylkynurenine + H2O <=> 5-Hydroxykynurenine + Formate (R04911, EC 3.5.1.9). Catalysed by kynurenine formamidase: MYCFIDRAFT_180958.
- L-Noradrenaline <=> 3,4-Dihydroxymandelaldehyde. L-Noradrenaline + H2O + Oxygen <=> 3,4-Dihydroxymandelaldehyde + Ammonia + Hydrogen peroxide (R02532, EC 1.4.3.4). Catalysed by monoamine oxidase: MYCFIDRAFT_149830, MYCFIDRAFT_154161, MYCFIDRAFT_189137.
- 3,4-Dihydroxymandelaldehyde <=> L-Adrenaline. L-Adrenaline + H2O + Oxygen <=> 3,4-Dihydroxymandelaldehyde + Methylamine + Hydrogen peroxide (R02919, EC 1.4.3.4). Catalysed by monoamine oxidase: MYCFIDRAFT_149830, MYCFIDRAFT_154161, MYCFIDRAFT_189137.
- L-Adrenaline <=> L-Metanephrine. S-Adenosyl-L-methionine + L-Adrenaline <=> S-Adenosyl-L-homocysteine + L-Metanephrine (R02920, EC 2.1.1.6). Catalysed by catechol O-methyltransferase: MYCFIDRAFT_187864, MYCFIDRAFT_198663.
- L-Metanephrine <=> 3-Methoxy-4-hydroxyphenylglycolaldehyde. L-Metanephrine + H2O + Oxygen <=> 3-Methoxy-4-hydroxyphenylglycolaldehyde + Hydrogen peroxide + Methylamine (R04894, EC 1.4.3.4). Catalysed by monoamine oxidase: MYCFIDRAFT_149830, MYCFIDRAFT_154161, MYCFIDRAFT_189137.
- 3,4-Dihydroxymandelaldehyde <=> 3,4-Dihydroxyphenylethyleneglycol. 3,4-Dihydroxyphenylethyleneglycol + NAD+ <=> 3,4-Dihydroxymandelaldehyde + NADH + H+ (R04880, EC 1.1.1.1). Catalysed by S-(hydroxymethyl)glutathione dehydrogenase / alcohol dehydrogenase: MYCFIDRAFT_54623; alcohol dehydrogenase, propanol-preferring: MYCFIDRAFT_157871, MYCFIDRAFT_184987, MYCFIDRAFT_34609, MYCFIDRAFT_47929, MYCFIDRAFT_64530, MYCFIDRAFT_86926.
- 3,4-Dihydroxyphenylethyleneglycol <=> 3-Methoxy-4-hydroxyphenylethyleneglycol. S-Adenosyl-L-methionine + 3,4-Dihydroxyphenylethyleneglycol <=> S-Adenosyl-L-homocysteine + 3-Methoxy-4-hydroxyphenylethyleneglycol (R04881, EC 2.1.1.6). Catalysed by catechol O-methyltransferase: MYCFIDRAFT_187864, MYCFIDRAFT_198663.
- 3,4-Dihydroxymandelate <=> 3-Methoxy-4-hydroxymandelate. S-Adenosyl-L-methionine + 3,4-Dihydroxymandelate <=> S-Adenosyl-L-homocysteine + 3-Methoxy-4-hydroxymandelate (R04887, EC 2.1.1.6). Catalysed by catechol O-methyltransferase: MYCFIDRAFT_187864, MYCFIDRAFT_198663.
- L-Noradrenaline <=> L-Normetanephrine. S-Adenosyl-L-methionine + L-Noradrenaline <=> S-Adenosyl-L-homocysteine + L-Normetanephrine (R02534, EC 2.1.1.6). Catalysed by catechol O-methyltransferase: MYCFIDRAFT_187864, MYCFIDRAFT_198663.
- L-Normetanephrine <=> 3-Methoxy-4-hydroxyphenylglycolaldehyde. L-Normetanephrine + H2O + Oxygen <=> 3-Methoxy-4-hydroxyphenylglycolaldehyde + Ammonia + Hydrogen peroxide (R04893, EC 1.4.3.4). Catalysed by monoamine oxidase: MYCFIDRAFT_149830, MYCFIDRAFT_154161, MYCFIDRAFT_189137.
- Creatinine <=> N-Methylhydantoin. Creatinine + H2O <=> N-Methylhydantoin + Ammonia (R02922, EC 3.5.4.21). Catalysed by cytosine/creatinine deaminase: MYCFIDRAFT_64442.
- L-Glutamate 5-semialdehyde <=> L-Glutamate. L-Glutamate 5-semialdehyde + NAD+ + H2O <=> L-Glutamate + NADH + H+ (R00245, EC 1.2.1.88). Catalysed by 1-pyrroline-5-carboxylate dehydrogenase: MYCFIDRAFT_54944, MYCFIDRAFT_58784.
- 3'-Phosphoadenylyl sulfate <=> Adenylyl sulfate. 3'-Phosphoadenylyl sulfate + H2O <=> Adenylyl sulfate + Orthophosphate (R00508, EC 3.1.3.7). Catalysed by 3'(2'), 5'-bisphosphate nucleotidase: MYCFIDRAFT_27242, MYCFIDRAFT_61360.
- Arabinan <=> L-Arabinose. Arabinan + H2O <=> Arabinan + L-Arabinose (R01762, EC 3.2.1.55). Catalysed by alpha-L-arabinofuranosidase: MYCFIDRAFT_201652, MYCFIDRAFT_27273, MYCFIDRAFT_37990; non-reducing end alpha-L-arabinofuranosidase: MYCFIDRAFT_38868.
- Lactose <=> alpha-D-Glucose + D-Galactose. Lactose + H2O <=> alpha-D-Glucose + D-Galactose (R01678, EC 3.2.1.23). Catalysed by beta-galactosidase: MYCFIDRAFT_29406, MYCFIDRAFT_37566.
- UDP-alpha-D-galactose <=> alpha-D-Galactosyl-(1->3)-1D-myo-inositol. UDP-alpha-D-galactose + myo-Inositol <=> UDP + alpha-D-Galactosyl-(1->3)-1D-myo-inositol (R01192, EC 2.4.1.123). Catalysed by inositol 3-alpha-galactosyltransferase: MYCFIDRAFT_162946, MYCFIDRAFT_40475.
- Raffinose <=> Sucrose. Raffinose + H2O <=> D-Galactose + Sucrose (R01103, EC 3.2.1.22). Catalysed by alpha-galactosidase: MYCFIDRAFT_156284, MYCFIDRAFT_185343.
- Raffinose <=> Melibiose. Raffinose + H2O <=> Melibiose + D-Fructose (R02410, EC 3.2.1.26). Catalysed by beta-fructofuranosidase: MYCFIDRAFT_208458, MYCFIDRAFT_31653.
- Melibiose <=> D-Glucose. Melibiose + H2O <=> D-Galactose + D-Glucose (R01101, EC 3.2.1.22). Catalysed by alpha-galactosidase: MYCFIDRAFT_156284, MYCFIDRAFT_185343.
- Stachyose <=> D-Gal alpha 1->6D-Gal alpha 1->6D-Glucose. Stachyose + H2O <=> D-Gal alpha 1->6D-Gal alpha 1->6D-Glucose + D-Fructose (R03635, EC 3.2.1.26). Catalysed by beta-fructofuranosidase: MYCFIDRAFT_208458, MYCFIDRAFT_31653.
- D-Gal alpha 1->6D-Gal alpha 1->6D-Glucose <=> D-Galactose. D-Gal alpha 1->6D-Gal alpha 1->6D-Glucose + H2O <=> D-Galactose + Melibiose (R05549, EC 3.2.1.22). Catalysed by alpha-galactosidase: MYCFIDRAFT_156284, MYCFIDRAFT_185343.
- Raffinose <=> Stachyose. Stachyose + H2O <=> Raffinose + D-Galactose (R03634, EC 3.2.1.22). Catalysed by alpha-galactosidase: MYCFIDRAFT_156284, MYCFIDRAFT_185343.
- 1-Alkyl-2-acylglycerol <=> 1-Alkyl-2-acylglycerophosphoethanolamine. CDP-ethanolamine + 1-Alkyl-2-acylglycerol <=> CMP + 1-Alkyl-2-acylglycerophosphoethanolamine (R06364, EC 2.7.8.1). Catalysed by ethanolaminephosphotransferase: MYCFIDRAFT_151217, MYCFIDRAFT_87937.
- sn-Glycerol 3-phosphate <=> Glycerol. sn-Glycerol 3-phosphate + H2O <=> Glycerol + Orthophosphate (R00841, EC 3.1.3.21). Catalysed by glycerol-1-phosphatase: MYCFIDRAFT_191889.
- sn-Glycerol 3-phosphate <=> Glycerone phosphate. sn-Glycerol 3-phosphate + NAD+ <=> Glycerone phosphate + NADH + H+ (R00842, EC 1.1.1.8). Catalysed by glycerol-3-phosphate dehydrogenase (NAD+): MYCFIDRAFT_212044.
- sn-Glycerol 3-phosphate <=> Glycerol. ATP + Glycerol <=> ADP + sn-Glycerol 3-phosphate (R00847, EC 2.7.1.30). Catalysed by glycerol kinase: MYCFIDRAFT_133838, MYCFIDRAFT_195993.
- sn-Glycerol 3-phosphate <=> Glycerone phosphate. sn-Glycerol 3-phosphate + FAD <=> Glycerone phosphate + FADH2 (R00848, EC 1.1.5.3). Catalysed by glycerol-3-phosphate dehydrogenase: MYCFIDRAFT_152482.
- 1-Acyl-sn-glycerol 3-phosphate <=> Acylglycerone phosphate. 1-Acyl-sn-glycerol 3-phosphate + NADP+ <=> Acylglycerone phosphate + NADPH + H+ (R02756, EC 1.1.1.101). Catalysed by 1-acylglycerone phosphate reductase: MYCFIDRAFT_63612.
- O-Alkylglycerone phosphate <=> 1-Alkyl-sn-glycero-3-phosphate. 1-Alkyl-sn-glycero-3-phosphate + NADP+ <=> O-Alkylglycerone phosphate + NADPH + H+ (R04360, EC 1.1.1.101). Catalysed by 1-acylglycerone phosphate reductase: MYCFIDRAFT_63612.
- 2-Acetyl-1-alkyl-sn-glycero-3-phosphocholine <=> 1-Organyl-2-lyso-sn-glycero-3-phosphocholine. Acetyl-CoA + 1-Organyl-2-lyso-sn-glycero-3-phosphocholine <=> CoA + 2-Acetyl-1-alkyl-sn-glycero-3-phosphocholine (R03437, EC 2.3.1.67). Catalysed by lysophospholipid acyltransferase: MYCFIDRAFT_188669.
- 1-Organyl-2-lyso-sn-glycero-3-phosphocholine <=> 1-Radyl-2-acyl-sn-glycero-3-phosphocholine. 1-Radyl-2-acyl-sn-glycero-3-phosphocholine + H2O <=> 1-Organyl-2-lyso-sn-glycero-3-phosphocholine + Carboxylate (R07387, EC 3.1.1.4). Catalysed by TAG lipase / steryl ester hydrolase / phospholipase A2 / LPA acyltransferase: MYCFIDRAFT_160437; cytosolic phospholipase A2: MYCFIDRAFT_169277, MYCFIDRAFT_56329.
- 2-Acetyl-1-alkyl-sn-glycero-3-phosphocholine <=> 1-Organyl-2-lyso-sn-glycero-3-phosphocholine. 2-Acetyl-1-alkyl-sn-glycero-3-phosphocholine + H2O <=> 1-Organyl-2-lyso-sn-glycero-3-phosphocholine + Acetate (R04452, EC 3.1.1.47). Catalysed by platelet-activating factor acetylhydrolase: MYCFIDRAFT_107938, MYCFIDRAFT_150150, MYCFIDRAFT_215056, MYCFIDRAFT_42344; platelet-activating factor acetylhydrolase IB subunit alpha: MYCFIDRAFT_84097.
- 1,2-Diacyl-sn-glycerol <=> Triacylglycerol. Phospholipid + 1,2-Diacyl-sn-glycerol <=> Lysophospholipid + Triacylglycerol (R05333, EC 2.3.1.158). Catalysed by phospholipid:diacylglycerol acyltransferase: MYCFIDRAFT_155012.
- 1,2-Diacyl-sn-glycerol <=> Phosphatidate. CTP + 1,2-Diacyl-sn-glycerol <=> CDP + Phosphatidate (R09944, EC 2.7.1.174). Catalysed by diacylglycerol kinase (CTP): MYCFIDRAFT_203374.
- N-Acetyl-D-glucosamine 6-phosphate <=> D-Glucosamine 6-phosphate. N-Acetyl-D-glucosamine 6-phosphate + H2O <=> D-Glucosamine 6-phosphate + Acetate (R02059, EC 3.5.1.25). Catalysed by N-acetylglucosamine-6-phosphate deacetylase: MYCFIDRAFT_158134, MYCFIDRAFT_28806.
- cis-4-Hydroxy-D-proline <=> 1-Pyrroline-4-hydroxy-2-carboxylate. cis-4-Hydroxy-D-proline + Oxygen <=> 1-Pyrroline-4-hydroxy-2-carboxylate + Hydrogen peroxide (R04221, EC 1.4.3.3). Catalysed by D-amino-acid oxidase: MYCFIDRAFT_210959, MYCFIDRAFT_212492.
- 3-(Methylthio)propanoate <=> 1,2-Dihydroxy-5-(methylthio)pent-1-en-3-one. 1,2-Dihydroxy-5-(methylthio)pent-1-en-3-one + Oxygen <=> 3-(Methylthio)propanoate + Formate + CO (R07363, EC 1.13.11.53). Catalysed by 1,2-dihydroxy-3-keto-5-methylthiopentene dioxygenase: MYCFIDRAFT_49672.
- 1-Aminocyclopropane-1-carboxylate <=> 2-Oxobutanoate. 1-Aminocyclopropane-1-carboxylate + H2O <=> 2-Oxobutanoate + Ammonia (R00997, EC 3.5.99.7). Catalysed by 1-aminocyclopropane-1-carboxylate deaminase: MYCFIDRAFT_214424.
- Ethylene oxide <=> Ethylene glycol. Ethylene oxide + H2O <=> Ethylene glycol (R05842, EC 3.3.2.10). Catalysed by soluble epoxide hydrolase / lipid-phosphate phosphatase: MYCFIDRAFT_186960, MYCFIDRAFT_202874, MYCFIDRAFT_31012, MYCFIDRAFT_35544, MYCFIDRAFT_63852.
- Methanol <=> Formaldehyde. Methanol + Oxygen <=> Formaldehyde + Hydrogen peroxide (R00608, EC 1.1.3.13). Catalysed by alcohol oxidase: MYCFIDRAFT_126524, MYCFIDRAFT_166262.
- Phytic acid <=> 1-Diphosinositol pentakisphosphate. ATP + Phytic acid <=> ADP + 1-Diphosinositol pentakisphosphate (R05799, EC 2.7.4.24). Catalysed by inositol-hexakisphosphate/diphosphoinositol-pentakisphosphate 1-kinase: MYCFIDRAFT_104497.
- 1-Diphosinositol pentakisphosphate <=> 1D-myo-Inositol 1,5-bis(diphosphate) 2,3,4,6-tetrakisphosphate. ATP + 1-Diphosinositol pentakisphosphate <=> ADP + 1D-myo-Inositol 1,5-bis(diphosphate) 2,3,4,6-tetrakisphosphate (R10548, EC 2.7.4.21). Catalysed by inositol-hexakisphosphate 5-kinase: IPK (MYCFIDRAFT_216792).
- Phytic acid <=> 5-PP-InsP5. ATP + Phytic acid <=> ADP + 5-PP-InsP5 (R09087, EC 2.7.4.21). Catalysed by inositol-hexakisphosphate 5-kinase: IPK.
- 5-PP-InsP5 <=> 1D-myo-Inositol 1,5-bis(diphosphate) 2,3,4,6-tetrakisphosphate. ATP + 5-PP-InsP5 <=> ADP + 1D-myo-Inositol 1,5-bis(diphosphate) 2,3,4,6-tetrakisphosphate (R08964, EC 2.7.4.24). Catalysed by inositol-hexakisphosphate/diphosphoinositol-pentakisphosphate 1-kinase: MYCFIDRAFT_104497.
- Lactosylceramide <=> Globotriaosylceramide. H2O + Globotriaosylceramide <=> D-Galactose + Lactosylceramide (R05961, EC 3.2.1.22). Catalysed by alpha-galactosidase: MYCFIDRAFT_156284, MYCFIDRAFT_185343.
- Globotriaosylceramide <=> Globoside. H2O + Globoside <=> N-Acetyl-D-galactosamine + Globotriaosylceramide (R05963, EC 3.2.1.52). Catalysed by hexosaminidase: MYCFIDRAFT_137505, MYCFIDRAFT_49199.
- GM3 <=> GM2. GM2 + H2O <=> GM3 + N-Acetyl-D-galactosamine (R06004, EC 3.2.1.52). Catalysed by hexosaminidase: MYCFIDRAFT_137505, MYCFIDRAFT_49199.
- Pectate <=> D-Galacturonate. Pectate + H2O <=> D-Galacturonate + Pectate (R01982, EC 3.2.1.15, 3.2.1.67). Catalysed by polygalacturonase: MYCFIDRAFT_186861, MYCFIDRAFT_188337; galacturan 1,4-alpha-galacturonidase: MYCFIDRAFT_197973, MYCFIDRAFT_46959.
- Pectate <=> 4-(4-Deoxy-alpha-D-gluc-4-enuronosyl)-D-galacturonate. Pectate <=> 4-(4-Deoxy-alpha-D-gluc-4-enuronosyl)-D-galacturonate + Pectate (R02361, EC 4.2.2.2). Catalysed by pectate lyase: MYCFIDRAFT_84159; pectate lyase: MYCFIDRAFT_23004.
- Phosphatidylethanolamine <=> Phosphatidate. Phosphatidylethanolamine + H2O <=> Ethanolamine + Phosphatidate (R02051, EC 3.1.4.4). Catalysed by phospholipase D1/2: MYCFIDRAFT_161761, MYCFIDRAFT_203542, MYCFIDRAFT_60226.
- CDP-diacylglycerol <=> Phosphatidylglycerophosphate. CDP-diacylglycerol + sn-Glycerol 3-phosphate <=> CMP + Phosphatidylglycerophosphate (R01801, EC 2.7.8.5). Catalysed by CDP-diacylglycerol---glycerol-3-phosphate 3-phosphatidyltransferase: MYCFIDRAFT_203843.
- Phosphatidylglycerophosphate <=> Phosphatidylglycerol. Phosphatidylglycerophosphate + H2O <=> Phosphatidylglycerol + Orthophosphate (R02029, EC 3.1.3.27). Catalysed by phosphatidylglycerophosphatase: MYCFIDRAFT_131382.
- CDP-diacylglycerol + Phosphatidylglycerol <=> Cardiolipin. Phosphatidylglycerol + CDP-diacylglycerol <=> Cardiolipin + CMP (R02030, EC 2.7.8.41). Catalysed by cardiolipin synthase (CMP-forming): MYCFIDRAFT_40341.
- D-Glucose 6-phosphate <=> D-Glucose. ATP + D-Glucose <=> ADP + D-Glucose 6-phosphate (R00299, EC 2.7.1.1). Catalysed by hexokinase: MYCFIDRAFT_55374, MYCFIDRAFT_60138, MYCFIDRAFT_71146.
- D-Glucose 6-phosphate <=> D-Fructose 6-phosphate (R00771, EC 5.3.1.9). Catalysed by glucose-6-phosphate isomerase: MYCFIDRAFT_87318.
- D-Glucose 6-phosphate <=> 1D-myo-Inositol 3-phosphate (R07324, EC 5.5.1.4). Catalysed by myo-inositol-1-phosphate synthase: MYCFIDRAFT_54752.
- D-Ornithine <=> 5-Amino-2-oxopentanoic acid. D-Ornithine + H2O + Oxygen <=> 5-Amino-2-oxopentanoic acid + Ammonia + Hydrogen peroxide (R02457, EC 1.4.3.3). Catalysed by D-amino-acid oxidase: MYCFIDRAFT_210959, MYCFIDRAFT_212492.
- D-Ornithine <=> D-Arginine. D-Arginine + H2O <=> D-Ornithine + Urea (R02458, EC 3.5.3.10). Catalysed by guanidinobutyrase / D-arginase: MYCFIDRAFT_125327, MYCFIDRAFT_129912, MYCFIDRAFT_25107.
- Lactosylceramide <=> Glucosylceramide. Lactosylceramide + H2O <=> Glucosylceramide + D-Galactose (R03355, EC 3.2.1.23). Catalysed by beta-galactosidase: MYCFIDRAFT_29406, MYCFIDRAFT_37566.
- Lactosylceramide sulfate <=> Gangliotriaosylceramide-II3 sulfate. Gangliotriaosylceramide-II3 sulfate + H2O <=> Lactosylceramide sulfate + N-Acetyl-D-galactosamine (R12963, EC 3.2.1.52). Catalysed by hexosaminidase: MYCFIDRAFT_137505, MYCFIDRAFT_49199.
- Glutathione <=> Cys-Gly. Glutathione + H2O <=> Cys-Gly + L-Glutamate (R00494, EC 3.4.19.13). Catalysed by gamma-glutamyltranspeptidase / glutathione hydrolase: MYCFIDRAFT_204479, MYCFIDRAFT_211307, MYCFIDRAFT_32768.
- Cys-Gly <=> Glycine + L-Cysteine. Cys-Gly + H2O <=> L-Cysteine + Glycine (R00899, EC 3.4.13.-). Catalysed by Cys-Gly metallodipeptidase DUG1: MYCFIDRAFT_72008.
- Glutathione <=> (5-L-Glutamyl)-L-amino acid. Glutathione + L-Amino acid <=> Cys-Gly + (5-L-Glutamyl)-L-amino acid (R01262, EC 2.3.2.2). Catalysed by gamma-glutamyltranspeptidase / glutathione hydrolase: MYCFIDRAFT_204479, MYCFIDRAFT_211307, MYCFIDRAFT_32768.
- Glutathione <=> R-S-Glutathione. RX + Glutathione <=> Halide + R-S-Glutathione (R03522, EC 2.5.1.18). Catalysed by glutathione S-transferase: MYCFIDRAFT_101422, MYCFIDRAFT_145126, MYCFIDRAFT_152707, MYCFIDRAFT_163170, MYCFIDRAFT_191416, MYCFIDRAFT_209463, MYCFIDRAFT_211935, MYCFIDRAFT_36038, MYCFIDRAFT_36185, MYCFIDRAFT_36633, MYCFIDRAFT_37449, MYCFIDRAFT_54955, MYCFIDRAFT_55413, MYCFIDRAFT_7829, MYCFIDRAFT_88341.
- R-S-Glutathione <=> R-S-Cysteinylglycine. R-S-Glutathione + H2O <=> R-S-Cysteinylglycine + L-Glutamate (R03916, EC 2.3.2.2). Catalysed by gamma-glutamyltranspeptidase / glutathione hydrolase: MYCFIDRAFT_204479, MYCFIDRAFT_211307, MYCFIDRAFT_32768.
- R-S-Cysteinylglycine <=> S-Substituted L-cysteine. R-S-Cysteinylglycine + H2O <=> S-Substituted L-cysteine + Glycine (R04951, EC 3.4.13.-). Catalysed by Cys-Gly metallodipeptidase DUG1: MYCFIDRAFT_72008.
- Glutathione disulfide <=> Glutathione. 2 Glutathione + NADP+ <=> Glutathione disulfide + NADPH + H+ (R00115, EC 1.8.1.7). Catalysed by glutathione reductase (NADPH): MYCFIDRAFT_53160.
- Glutathione <=> 5-Oxoproline + Cys-Gly. Glutathione <=> Cys-Gly + 5-Oxoproline (R11861, EC 4.3.2.7). Catalysed by glutathione-specific gamma-glutamylcyclotransferase: MYCFIDRAFT_34700.
- Glutathione disulfide <=> Glutathione. 2 Glutathione + ROOH <=> Glutathione disulfide + H2O + ROH (R12578, EC 1.11.1.27). Catalysed by glutaredoxin/glutathione-dependent peroxiredoxin: MYCFIDRAFT_209468.
- Dolichyl diphosphate <=> Dolichyl phosphate. Dolichyl diphosphate + H2O <=> Dolichyl phosphate + Orthophosphate (R01004, EC 3.6.1.43). Catalysed by dolichyldiphosphatase: MYCFIDRAFT_45453.
- Nitroalkane <=> Nitrite. Ethylnitronate + Oxygen + Reduced FMN <=> Acetaldehyde + Nitrite + FMN + H2O (R00025, EC 1.13.12.16). Catalysed by nitronate monooxygenase: MYCFIDRAFT_189995, MYCFIDRAFT_71718.
- P1,P3-Bis(5'-adenosyl) triphosphate <=> ADP. P1,P3-Bis(5'-adenosyl) triphosphate + H2O <=> ADP + AMP (R00187, EC 3.6.1.29). Catalysed by bis(5'-adenosyl)-triphosphatase: MYCFIDRAFT_79853.
- 4-Hydroxy-2-oxoglutarate <=> Glyoxylate. 4-Hydroxy-2-oxoglutarate <=> Pyruvate + Glyoxylate (R00470, EC 4.1.3.16). Catalysed by 4-hydroxy-2-oxoglutarate aldolase: MYCFIDRAFT_29231.
- L-Asparagine <=> L-Aspartate. L-Asparagine + H2O <=> L-Aspartate + Ammonia (R00485, EC 3.5.1.1). Catalysed by L-asparaginase: MYCFIDRAFT_29063.
- Formamide <=> Ammonia. Formamide + H2O <=> Formate + Ammonia (R00524, EC 3.5.1.49). Catalysed by formamidase: MYCFIDRAFT_140268.
- Nitrile <=> Ammonia. Nitrile + 2 H2O <=> Carboxylate + Ammonia (R00540, EC 3.5.5.1). Catalysed by nitrilase: MYCFIDRAFT_134006, MYCFIDRAFT_28493.
- L-Asparagine <=> L-Aspartate. ATP + L-Aspartate + L-Glutamine + H2O <=> AMP + Diphosphate + L-Asparagine + L-Glutamate (R00578, EC 6.3.5.4). Catalysed by asparagine synthase (glutamine-hydrolysing): MYCFIDRAFT_207236.
- ITP <=> IDP. ITP + H2O <=> IDP + Orthophosphate (R00719, EC 3.6.1.5). Catalysed by Golgi apyrase: MYCFIDRAFT_157197.
- IDP <=> IMP. IDP + H2O <=> IMP + Orthophosphate (R00961, EC 3.6.1.5). Catalysed by Golgi apyrase: MYCFIDRAFT_157197.
- ITP <=> IMP. ITP + H2O <=> IMP + Diphosphate (R00720, EC 3.6.1.66). Catalysed by XTP/dITP diphosphohydrolase: MYCFIDRAFT_154492.
- ITP <=> IDP. ATP + IDP <=> ADP + ITP (R00722, EC 2.7.4.6). Catalysed by nucleoside-diphosphate kinase: MYCFIDRAFT_154750.
- Ethanol <=> Acetaldehyde. Ethanol + NADP+ <=> Acetaldehyde + NADPH + H+ (R00746, EC 1.1.1.2). Catalysed by alcohol dehydrogenase (NADP+): MYCFIDRAFT_125371, MYCFIDRAFT_133562, MYCFIDRAFT_163493, MYCFIDRAFT_191497, MYCFIDRAFT_209749, MYCFIDRAFT_46991, MYCFIDRAFT_64526.
- Ethanol <=> Acetaldehyde. Ethanol + NAD+ <=> Acetaldehyde + NADH + H+ (R00754, EC 1.1.1.1). Catalysed by S-(hydroxymethyl)glutathione dehydrogenase / alcohol dehydrogenase: MYCFIDRAFT_54623; alcohol dehydrogenase, propanol-preferring: MYCFIDRAFT_157871, MYCFIDRAFT_184987, MYCFIDRAFT_34609, MYCFIDRAFT_47929, MYCFIDRAFT_64530, MYCFIDRAFT_86926.
- 2-(alpha-Hydroxyethyl)thiamine diphosphate <=> Acetaldehyde. Acetaldehyde + Thiamin diphosphate <=> 2-(alpha-Hydroxyethyl)thiamine diphosphate (R00755, EC 4.1.1.1). Catalysed by pyruvate decarboxylase: MYCFIDRAFT_157428, MYCFIDRAFT_63192.
- Mannitol <=> D-Fructose. Mannitol + NADP+ <=> D-Fructose + NADPH + H+ (R00870, EC 1.1.1.138). Catalysed by mannitol 2-dehydrogenase (NADP+): MYCFIDRAFT_211363.
- D-Sorbitol <=> D-Fructose. D-Sorbitol + NAD+ <=> D-Fructose + NADH + H+ (R00875, EC 1.1.1.14). Catalysed by L-iditol 2-dehydrogenase: MYCFIDRAFT_75620.
- Dolichyl phosphate D-mannose <=> GDP-mannose + Dolichyl phosphate. GDP-mannose + Dolichyl phosphate <=> GDP + Dolichyl phosphate D-mannose (R01009, EC 2.4.1.83). Catalysed by dolichol-phosphate mannosyltransferase: MYCFIDRAFT_64093; dolichol phosphate-mannose biosynthesis regulatory protein: MYCFIDRAFT_103775; dolichol-phosphate mannosyltransferase subunit 3: MYCFIDRAFT_46895.
- D-Ribose <=> D-Ribose 5-phosphate. ATP + D-Ribose <=> ADP + D-Ribose 5-phosphate (R01051, EC 2.7.1.15). Catalysed by ribokinase: MYCFIDRAFT_65226.
- ADP-ribose <=> D-Ribose 5-phosphate. ADP-ribose + H2O <=> AMP + D-Ribose 5-phosphate (R01054, EC 3.6.1.13, 3.6.1.-). Catalysed by ADP-ribose diphosphatase: MYCFIDRAFT_44345.
- Nicotinamide-beta-riboside <=> Nicotinamide. Nicotinamide-beta-riboside + H2O <=> Nicotinamide + D-Ribose (R01273, EC 3.2.2.3). Catalysed by uridine nucleosidase: MYCFIDRAFT_62399.
- 2-Oxosuccinamate <=> Oxaloacetate. 2-Oxosuccinamate + H2O <=> Oxaloacetate + Ammonia (R00348, EC 3.5.1.3). Catalysed by omega-amidase: MYCFIDRAFT_36209.
- Acyl-[acyl-carrier protein] <=> trans-2,3-Dehydroacyl-[acyl-carrier protein]. Acyl-[acyl-carrier protein] + NADP+ <=> trans-2,3-Dehydroacyl-[acyl-carrier protein] + NADPH + H+ (R01404, EC 1.3.1.-). Catalysed by fatty acid synthase subunit beta, fungi type: MYCFIDRAFT_53243; mitochondrial enoyl-[acyl-carrier protein] reductase / trans-2-enoyl-CoA reductase: MYCFIDRAFT_211068, MYCFIDRAFT_46226.
- Formamide <=> Hydrogen cyanide. Formamide <=> Hydrogen cyanide + H2O (R01408, EC 4.2.1.66). Catalysed by cyanide hydratase: MYCFIDRAFT_57691.
- 5-Methylcytosine <=> Thymine. 5-Methylcytosine + H2O <=> Thymine + Ammonia (R01411, EC 3.5.4.1). Catalysed by cytosine/creatinine deaminase: MYCFIDRAFT_64442.
- 1,4-beta-D-Xylan <=> D-Xylose. D-Xylose + 1,4-beta-D-Xylan <=> 1,4-beta-D-Xylan + H2O (R01433, EC 3.2.1.37). Catalysed by xylan 1,4-beta-xylosidase: MYCFIDRAFT_185537.
- D-Xylonate <=> 2-Dehydro-3-deoxy-D-xylonate. D-Xylonate <=> 2-Dehydro-3-deoxy-D-xylonate + H2O (R02429, EC 4.2.1.82). Catalysed by xylonate dehydratase: MYCFIDRAFT_42347.
- D-Arabinono-1,4-lactone <=> D-Arabinose. D-Arabinose + NAD+ <=> D-Arabinono-1,4-lactone + NADH + H+ (R01574, EC 1.1.1.116). Catalysed by D-arabinose 1-dehydrogenase: MYCFIDRAFT_209817.
- D-Arabinono-1,4-lactone <=> Dehydro-D-arabinono-1,4-lactone. D-Arabinono-1,4-lactone + Oxygen <=> Dehydro-D-arabinono-1,4-lactone + Hydrogen peroxide (R02715, EC 1.1.3.37). Catalysed by D-arabinono-1,4-lactone oxidase: MYCFIDRAFT_150619.
- D-Xylose <=> D-Xylonolactone. D-Xylose + NADP+ <=> D-Xylonolactone + NADPH + H+ (R01430, EC 1.1.1.179). Catalysed by D-xylose 1-dehydrogenase (NADP+, D-xylono-1,5-lactone-forming): MYCFIDRAFT_184262.
- D-Xylose <=> Xylitol. Xylitol + NADP+ <=> D-Xylose + NADPH + H+ (R01431, EC 1.1.1.307, 1.1.1.431). Catalysed by D-xylose reductase: MYCFIDRAFT_187110.
- D-Xylose <=> Xylitol. Xylitol + NAD+ <=> D-Xylose + NADH + H+ (R09477, EC 1.1.1.307, 1.1.1.430). Catalysed by D-xylose reductase: MYCFIDRAFT_187110.
- Deoxycytidine <=> dCMP. dCMP + H2O <=> Deoxycytidine + Orthophosphate (R01664, EC 3.1.3.89). Catalysed by 5'-deoxynucleotidase: MYCFIDRAFT_81087.
- Butanoic acid <=> Butanoyl-CoA. ATP + Butanoic acid + CoA <=> AMP + Diphosphate + Butanoyl-CoA (R01176, EC 6.2.1.2). Catalysed by medium-chain acyl-CoA synthetase: MYCFIDRAFT_51989.
- Pyridoxal <=> Pyridoxine. Pyridoxine + NADP+ <=> Pyridoxal + NADPH + H+ (R01708, EC 1.1.1.65). Catalysed by pyridoxine 4-dehydrogenase: MYCFIDRAFT_45488, MYCFIDRAFT_76890.
- Pyridoxal <=> Pyridoxamine. Pyridoxamine + H2O + Oxygen <=> Pyridoxal + Ammonia + Hydrogen peroxide (R01710, EC 1.4.3.5). Catalysed by pyridoxamine 5'-phosphate oxidase: MYCFIDRAFT_31273, MYCFIDRAFT_37228.
- Pyridoxal <=> Pyridoxine. Pyridoxine + Oxygen <=> Pyridoxal + Hydrogen peroxide (R01711, EC 1.4.3.5). Catalysed by pyridoxamine 5'-phosphate oxidase: MYCFIDRAFT_31273, MYCFIDRAFT_37228.
- (R)-S-Lactoylglutathione <=> (R)-Lactate. (R)-S-Lactoylglutathione + H2O <=> Glutathione + (R)-Lactate (R01736, EC 3.1.2.6). Catalysed by hydroxyacylglutathione hydrolase: MYCFIDRAFT_59761.
- O-Acetyl-L-homoserine <=> L-Homoserine. Acetyl-CoA + L-Homoserine <=> CoA + O-Acetyl-L-homoserine (R01776, EC 2.3.1.31). Catalysed by homoserine O-acetyltransferase/O-succinyltransferase: MYCFIDRAFT_210895.
- Quinate <=> 3-Dehydroquinate. Quinate + NAD+ <=> 3-Dehydroquinate + NADH + H+ (R01872, EC 1.1.1.24). Catalysed by quinate dehydrogenase: MYCFIDRAFT_84957.
- D-Glucosamine <=> D-Glucosamine 6-phosphate. ATP + D-Glucosamine <=> ADP + D-Glucosamine 6-phosphate (R01961, EC 2.7.1.1). Catalysed by hexokinase: MYCFIDRAFT_55374, MYCFIDRAFT_60138, MYCFIDRAFT_71146.
- D-Glucosamine <=> D-Glucosaminide. D-Glucosamine + D-Glucosaminide <=> D-Glucosaminide + H2O (R01966, EC 3.2.1.165). Catalysed by exo-1,4-beta-D-glucosaminidase: MYCFIDRAFT_86684.
- O-Acetyl-L-homoserine <=> L-Homocysteine. O-Acetyl-L-homoserine + Thiosulfate + Thioredoxin + H+ <=> L-Homocysteine + Sulfite + Thioredoxin disulfide + Acetate (R02026). Catalysed by cystathionine gamma-synthase: MYCFIDRAFT_33225.
- Imidazole-4-acetaldehyde <=> Imidazole-4-acetate. Imidazole-4-acetaldehyde + NAD+ + H2O <=> Imidazole-4-acetate + NADH + H+ (R04065, EC 1.2.1.3). Catalysed by aldehyde dehydrogenase (NAD+): MYCFIDRAFT_146648, MYCFIDRAFT_178857, MYCFIDRAFT_26177, MYCFIDRAFT_56853, MYCFIDRAFT_77659.
- N-Methylhistamine <=> Methylimidazole acetaldehyde. N-Methylhistamine + H2O + Oxygen <=> Methylimidazole acetaldehyde + Ammonia + Hydrogen peroxide (R04674, EC 1.4.3.4). Catalysed by monoamine oxidase: MYCFIDRAFT_149830, MYCFIDRAFT_154161, MYCFIDRAFT_189137.
- D-Mannitol 1-phosphate <=> D-Fructose 6-phosphate. D-Mannitol 1-phosphate + NAD+ <=> D-Fructose 6-phosphate + NADH + H+ (R00758, EC 1.1.1.17). Catalysed by mannitol-1-phosphate 5-dehydrogenase: MYCFIDRAFT_58800.
- 5alpha-Pregnane-3,20-dione <=> Progesterone. 5alpha-Pregnane-3,20-dione + NADP+ <=> Progesterone + NADPH + H+ (R02208, EC 1.3.1.22). Catalysed by 3-oxo-5-alpha-steroid 4-dehydrogenase 3 / polyprenol reductase: MYCFIDRAFT_28109.
- Arachidonate <=> Phosphatidylcholine. Phosphatidylcholine + H2O <=> 1-Acyl-sn-glycero-3-phosphocholine + Arachidonate (R01317, EC 3.1.1.4). Catalysed by TAG lipase / steryl ester hydrolase / phospholipase A2 / LPA acyltransferase: MYCFIDRAFT_160437; cytosolic phospholipase A2: MYCFIDRAFT_169277, MYCFIDRAFT_56329.
- 14,15-EET <=> 14,15-DHET. 14,15-EET + H2O <=> 14,15-DHET (R07108, EC 3.3.2.10). Catalysed by soluble epoxide hydrolase / lipid-phosphate phosphatase: MYCFIDRAFT_186960, MYCFIDRAFT_202874, MYCFIDRAFT_31012, MYCFIDRAFT_35544, MYCFIDRAFT_63852.
- 11,12-EET <=> 11,12-DHET. 11,12-EET + H2O <=> 11,12-DHET (R07109, EC 3.3.2.10). Catalysed by soluble epoxide hydrolase / lipid-phosphate phosphatase: MYCFIDRAFT_186960, MYCFIDRAFT_202874, MYCFIDRAFT_31012, MYCFIDRAFT_35544, MYCFIDRAFT_63852.
- 8,9-EET <=> 8,9-DHET. 8,9-EET + H2O <=> 8,9-DHET (R07110, EC 3.3.2.10). Catalysed by soluble epoxide hydrolase / lipid-phosphate phosphatase: MYCFIDRAFT_186960, MYCFIDRAFT_202874, MYCFIDRAFT_31012, MYCFIDRAFT_35544, MYCFIDRAFT_63852.
- 5,6-EET <=> 5,6-DHET. 5,6-EET + H2O <=> 5,6-DHET (R07111, EC 3.3.2.10). Catalysed by soluble epoxide hydrolase / lipid-phosphate phosphatase: MYCFIDRAFT_186960, MYCFIDRAFT_202874, MYCFIDRAFT_31012, MYCFIDRAFT_35544, MYCFIDRAFT_63852.
- Nicotinamide-beta-riboside <=> Nicotinamide. Nicotinamide-beta-riboside + Orthophosphate <=> Nicotinamide + alpha-D-Ribose 1-phosphate (R02294, EC 2.4.2.1). Catalysed by purine-nucleoside phosphorylase: MYCFIDRAFT_64824.
- Nicotinamide-beta-riboside <=> Nicotinamide D-ribonucleotide. Nicotinamide D-ribonucleotide + H2O <=> Nicotinamide-beta-riboside + Orthophosphate (R02323, EC 3.1.3.-). Catalysed by IMP and pyridine-specific 5'-nucleotidase: MYCFIDRAFT_35210; pyrimidine and pyridine-specific 5'-nucleotidase: MYCFIDRAFT_64757.
- Nicotinamide D-ribonucleotide <=> NAD+. NAD+ + H2O <=> AMP + Nicotinamide D-ribonucleotide (R00103, EC 3.6.1.22). Catalysed by NAD+ diphosphatase: MYCFIDRAFT_135710, MYCFIDRAFT_165186.
- Nicotinamide D-ribonucleotide <=> NAD+. ATP + Nicotinamide D-ribonucleotide <=> Diphosphate + NAD+ (R00137, EC 2.7.7.1, 2.7.7.18). Catalysed by nicotinamide mononucleotide adenylyltransferase: MYCFIDRAFT_55067; nicotinamide-nucleotide adenylyltransferase: MYCFIDRAFT_187564.
- Nicotinamide-beta-riboside <=> Nicotinamide D-ribonucleotide. ATP + Nicotinamide-beta-riboside <=> ADP + Nicotinamide D-ribonucleotide (R02324, EC 2.7.1.22). Catalysed by nicotinamide/nicotinate riboside kinase: MYCFIDRAFT_128992.
- L-Rhamnofuranose <=> L-Rhamnono-1,4-lactone. L-Rhamnofuranose + NAD+ <=> L-Rhamnono-1,4-lactone + NADH + H+ (R03942, EC 1.1.1.173). Catalysed by L-rhamnose 1-dehydrogenase: MYCFIDRAFT_39072.
- L-Rhamnono-1,4-lactone <=> L-Rhamnonate. L-Rhamnono-1,4-lactone + H2O <=> L-Rhamnonate (R03772, EC 3.1.1.65). Catalysed by L-rhamnono-1,4-lactonase: MYCFIDRAFT_99525.
- 2-Dehydro-3-deoxy-L-rhamnonate <=> (S)-Lactaldehyde. 2-Dehydro-3-deoxy-L-rhamnonate <=> (S)-Lactaldehyde + Pyruvate (R02261, EC 4.1.2.53). Catalysed by 2-keto-3-deoxy-L-rhamnonate aldolase: MYCFIDRAFT_38913.
- Deoxycytidine <=> Deoxyuridine. Deoxycytidine + H2O <=> Deoxyuridine + Ammonia (R02485, EC 3.5.4.5). Catalysed by cytidine deaminase: MYCFIDRAFT_71480.
- Deoxyuridine <=> dUMP. dUMP + H2O <=> Deoxyuridine + Orthophosphate (R02102, EC 3.1.3.89). Catalysed by 5'-deoxynucleotidase: MYCFIDRAFT_81087.
- Deoxyuridine <=> Uracil. Deoxyuridine + Orthophosphate <=> Uracil + 2-Deoxy-D-ribose 1-phosphate (R02484, EC 2.4.2.1). Catalysed by purine-nucleoside phosphorylase: MYCFIDRAFT_64824.
- Cinnamoyl-CoA <=> trans-Cinnamate. ATP + trans-Cinnamate + CoA <=> AMP + Diphosphate + Cinnamoyl-CoA (R02255, EC 6.2.1.12). Catalysed by 4-coumarate--CoA ligase: MYCFIDRAFT_163238, MYCFIDRAFT_215787, MYCFIDRAFT_42475, MYCFIDRAFT_54081.
- (R)-S-Lactoylglutathione <=> Methylglyoxal. (R)-S-Lactoylglutathione <=> Glutathione + Methylglyoxal (R02530, EC 4.4.1.5). Catalysed by lactoylglutathione lyase: MYCFIDRAFT_85942.
- Prostaglandin F2alpha <=> Prostaglandin E2. Prostaglandin F2alpha + NADP+ <=> Prostaglandin E2 + NADPH + H+ (R02581, EC 1.1.1.184, 1.1.1.189). Catalysed by carbonyl reductase 1: MYCFIDRAFT_100760, MYCFIDRAFT_41956.
- N-Trimethyl-2-aminoethylphosphonate <=> CMP-N-trimethyl-2-aminoethylphosphonate. CTP + N-Trimethyl-2-aminoethylphosphonate <=> Diphosphate + CMP-N-trimethyl-2-aminoethylphosphonate (R02590, EC 2.7.7.15). Catalysed by choline-phosphate cytidylyltransferase: MYCFIDRAFT_162856.
